240612_draft_model (AzizBenA/iABA974_SoF1_GEM): Threonine and Lysine Metabolism
Organism: an organism or community that the file does not name
17 reactions and 19 genes.
The model file names no subsystems; reactions are grouped by the subsystem or pathway that their identifiers have in BiGG, VMH, KEGG or MetaCyc, so a group may be only a fragment of its pathway.

1. Aminopropanol dehydrogenase reversible (APPLDHr), EC 1.1.1.75, 2.3.1.37
   Aminoacetone + H+ + NADH <=> 1-Aminopropan-2-ol + NAD+  (cytosol)
   Genes: AAFOLC_02815

2. Aspartate kinase (ASPK), EC 2.7.2.4
   L-Aspartate + ATP <=> 4-Phospho-L-aspartate + ADP  (cytosol)
   Genes: AAFOLC_03620

3. Aspartate-semialdehyde dehydrogenase (ASAD), EC 1.2.1.11
   L-Aspartate 4-semialdehyde + NADP+ + Phosphate <=> 4-Phospho-L-aspartate + H+ + NADPH  (cytosol)
   Genes: AAFOLC_19405

4. L-allo-threonine dehydrogenase (ATHRDHr), EC 1.1.1.381
   L-Allo-threonine + NADP+ <=> L-2-Amino-3-oxobutanoate + H+ + NADPH  (cytosol)
   Genes: AAFOLC_09245

5. Homoserine dehydrogenase (NADPH) (HSDy), EC 1.1.1.3
   L-Homoserine + NADP+ <=> L-Aspartate 4-semialdehyde + H+ + NADPH  (cytosol)
   Genes: AAFOLC_14090

6. Dihydrodipicolinate synthase (DHDPS)
   L-Aspartate 4-semialdehyde + Pyruvate => 2,3-Dihydrodipicolinate + 2 H2O + H+  (cytosol)
   Genes: AAFOLC_15925 or AAFOLC_19185

7. Dihydrodipicolinate reductase (NADPH) (DHDPRy), EC 1.3.1.26
   2,3-Dihydrodipicolinate + H+ + NADPH => NADP+ + 2,3,4,5-Tetrahydrodipicolinate  (cytosol)
   Genes: AAFOLC_05785

8. Tetrahydrodipicolinate succinylase (THDPS), EC 2.3.1.117
   H2O + Succinyl-CoA + 2,3,4,5-Tetrahydrodipicolinate => CoA + N-Succinyl-2-L-amino-6-oxoheptanedioate  (cytosol)
   Genes: AAFOLC_01620

9. Succinyldiaminopimelate transaminase (SDPTA), EC 2.6.1.17
   2-Oxoglutarate + N-Succinyl-LL-2,6-diaminoheptanedioate <=> L-Glutamate + N-Succinyl-2-L-amino-6-oxoheptanedioate  (cytosol)
   Genes: AAFOLC_02700 or AAFOLC_05205 or AAFOLC_10795

10. Homoserine kinase (HSK), EC 2.7.1.39
   ATP + L-Homoserine => ADP + H+ + O-Phospho-L-homoserine  (cytosol)
   Genes: AAFOLC_06385

11. Threonine synthase (THRS), EC 4.2.3.1
   H2O + O-Phospho-L-homoserine => Phosphate + L-Threonine  (cytosol)
   Genes: AAFOLC_14490

12. Threonine aldolase (THRA), EC 4.1.2.48, 4.1.2.5
   L-Threonine => Acetaldehyde + Glycine  (cytosol)
   Genes: AAFOLC_15865

13. Succinyl-diaminopimelate desuccinylase (SDPDS), EC 3.5.1.18
   H2O + N-Succinyl-LL-2,6-diaminoheptanedioate => LL-2,6-Diaminoheptanedioate + Succinate  (cytosol)
   Genes: AAFOLC_02295 or AAFOLC_12265

14. Diaminopimelate epimerase (DAPE), EC 5.1.1.7
   LL-2,6-Diaminoheptanedioate <=> Meso-2,6-Diaminoheptanedioate  (cytosol)
   Genes: AAFOLC_01445

15. Diaminopimelate decarboxylase (DAPDC), EC 4.1.1.20
   Meso-2,6-Diaminoheptanedioate + H+ => CO2 + L-Lysine  (cytosol)
   Genes: AAFOLC_02910

16. Lysine decarboxylase (LYSDC), EC 4.1.1.18
   H+ + L-Lysine => 1,5-Diaminopentane + CO2  (cytosol)

17. L-allo-Threonine Aldolase (THRA2)
   L-Allo-threonine => Acetaldehyde + Glycine  (cytosol)
   Genes: AAFOLC_15865